agita_genomic (mishakula-group/Dechloromonas_agitata_GSM): L-cysteine biosynthesis VII (from S-sulfo-L-cysteine)
Organism: an organism or community that the file does not name
4 reactions and 1 gene.

1. acetyl-CoA:L-serine O-acetyltransferase (SAT), EC 2.3.1.30
   Acetyl-CoA-c0 + L-Serine-c0 -> CoA-c0 + O-Acetyl-L-serine-c0  (cytosol)
   Genes: NZ_KI912532_1_2614595_2615272
   KEGG R00586; MetaNetX MNXR104275

2. Glutathione:protein-disulfide oxidoreductase (rxn06256_c0), EC 1.8.4.2
   2 GSH-c0 + Insulin <-> Oxidized glutathione-c0 + Insulin dithiol  (cytosol)

3. glutathione:protein-disulfide oxidoreductase (GTHPDSOR), EC 1.8.4.2
   Oxidized glutathione-c0 + Protein dithiol-c0 <-> 2 GSH-c0 + Protein disulfide-c0  (cytosol)
   KEGG R03915; MetaNetX MNXR100445

4. glutaredoxin reductase (rxn08670_c0), EC 1.8.4.2
   2 GSH-c0 + glutaredoxin (oxidized)-c0 <-> Oxidized glutathione-c0 + glutaredoxin (reduced)-c0  (cytosol)